AGORA2 Cutibacterium acnes HL063PA2: Pyrimidine synthesis
Organism: Cutibacterium acnes HL063PA2
10 reactions and 12 genes.

1. Carbamoyl-Phosphate Synthase (Glutamine-Hydrolysing) (CBPS), EC 6.3.5.5
   2 ATP + L-glutamine + H2O + Bicarbonate -> 2 ADP + Carbamoyl phosphate + L-glutamate + 2 H+ + phosphate  (cytosol)
   Genes: 765114.3.2010_4.peg or 765114.3.2011_1.peg
   Rhea 18636; KEGG R00575; MetaNetX MNXR96485

2. aspartate carbamoyltransferase (ASPCT), EC 2.1.3.2
   L-aspartate + Carbamoyl phosphate -> N-Carbamoyl-L-aspartate + H+ + phosphate  (cytosol)
   Genes: 765114.3.2008_5.peg
   Rhea 20016; KEGG R01397; MetaNetX MNXR96080

3. Dihydroorotase (DHORTS), EC 3.5.2.3
   (S)-dihydroorotate + H2O <-> N-Carbamoyl-L-aspartate + H+  (cytosol)
   Genes: 765114.3.2009_6.peg
   Rhea 24299; KEGG R01993; MetaNetX MNXR97428

4. CTP Synthase (Glutamine) (CTPS2), EC 6.3.4.2
   ATP + L-glutamine + H2O + UTP -> ADP + CTP + L-glutamate + 2 H+ + phosphate  (cytosol)
   Genes: 765114.3.2425_19.peg
   Rhea 26429; KEGG R00573; MetaNetX MNXR96945

5. Orotidine-5-phosphate pyrophosphate phosphoribosyltransferase (OROTPT), EC 2.4.2.10
   Orotate + 5-Phospho-alpha-D-ribose 1-diphosphate -> Orotidine 5-phosphate + Diphosphate  (cytosol)
   Genes: 765114.3.2015_13.peg
   MetaNetX MNXR69599

6. Orotidine-5-Phosphate Decarboxylase (OMPDC), EC 4.1.1.23
   H+ + Orotidine 5-phosphate -> CO2 + UMP  (cytosol)
   Genes: 765114.3.2014_14.peg
   Rhea 11599; KEGG R00965; MetaNetX MNXR102190

7. Uridine Kinase (ATP:Uridine) (URIK1), EC 2.7.1.213, 2.7.1.48
   ATP + Uridine -> ADP + H+ + UMP  (cytosol)
   Genes: WP_002515978.1
   KEGG R00964; MetaNetX MNXR105162

8. uridine kinase (GTP:Uridine) (URIK2), EC 2.7.1.48
   GTP + Uridine -> GDP + H+ + UMP  (cytosol)
   Genes: WP_002515978.1
   KEGG R00968; MetaNetX MNXR105163

9. uridine kinase (ITP:Uridine) (URIK3), EC 2.7.1.48
   ITP(3-) + Uridine -> H+ + IDP(3-) + UMP  (cytosol)
   Genes: WP_002515978.1
   KEGG R00970; MetaNetX MNXR105164

10. yUMP synthetase (YUMPS), EC 4.2.1.70
   alpha-D-Ribose 5-phosphate + uracil <-> H2O + Pseudouridine 5-phosphate  (cytosol)
   Genes: (HMPREF9612_RS04675 and HMPREF9612_RS09850) or (HMPREF9612_RS02975 and unknown gene and HMPREF9612_RS00085 and unknown genes
   MetaNetX MNXR70083